Purine and Pyrimidine Biosynthesis in Bacillus subtilis subsp. subtilis str. 168
Subsystem of cl2-2a_transposed_filled_constrained (YahyaFarooqi/AntiGEM), a genome-scale metabolic model of Bacillus subtilis subsp. subtilis str. 168. It holds 17 reactions and 16 genes.
The model file names no subsystems; reactions are grouped by the subsystem or pathway that their identifiers have in BiGG, VMH, KEGG or MetaCyc, so a group may be only a fragment of its pathway.

reaction | equation | compartment | EC | gene rule | PMID
ASPCT: Aspartate carbamoyltransferase | L-Aspartate + Carbamoyl phosphate -> N-Carbamoyl-L-aspartate + H+ + Phosphate | cytosol | 2.1.3.2 | pyrB | -
DHORTS: Dihydroorotase | N-Carbamoyl-L-aspartate + H+ -> (S)-Dihydroorotate + H2O | cytosol | 3.5.2.3 | pyrC | -
DHORDi: Dihydoorotic acid dehydrogenase  irreversible | (S)-Dihydroorotate + O2 -> Hydrogen peroxide + Orotate | cytosol | 1.3.99.11 | pyrK and pyrD | -
ORPT: Orotate phosphoribosyltransferase | Orotate + 5-Phospho-alpha-D-ribose 1-diphosphate -> Orotidine 5'-phosphate + Diphosphate | cytosol | 2.4.2.10 | pyrE | -
OMPDC: Orotidine-5'-phosphate decarboxylase | H+ + Orotidine 5'-phosphate -> CO2 + UMP | cytosol | 4.1.1.23 | pyrF | -
GK2: Guanylate kinase  GMPdATP | DADP + GDP -> DATP + GMP | cytosol | 2.7.4.8 | gmk | -
GLUPRT: Glutamine phosphoribosyldiphosphate amidotransferase | L-Glutamine + H2O + 5-Phospho-alpha-D-ribose 1-diphosphate -> L-Glutamate + Diphosphate + 5-Phospho-beta-D-ribosylamine | cytosol | 2.4.2.14 | purF | -
PRAGSr: Phosphoribosylglycinamide synthase | ATP + Glycine + 5-Phospho-beta-D-ribosylamine -> ADP + N1-(5-Phospho-D-ribosyl)glycinamide + H+ + Phosphate | cytosol | 6.3.4.13 | purD | -
GART: GAR transformylase-T | ATP + Formate + N1-(5-Phospho-D-ribosyl)glycinamide -> ADP + N2-Formyl-N1-(5-phospho-D-ribosyl)glycinamide + H+ + Phosphate | cytosol | 2.1.2.- | purT | -
PRASCSi: Phosphoribosylaminoimidazolesuccinocarboxamide synthase | 5-amino-1-(5-phospho-D-ribosyl)imidazole-4-carboxylate + L-Aspartate + ATP -> (S)-2-[5-Amino-1-(5-phospho-D-ribosyl)imidazole-4-carboxamido]succinate + ADP + H+ + Phosphate | cytosol | 6.3.2.6 | purC | -
ADSL2r: Adenylosuccinate lyase | (S)-2-[5-Amino-1-(5-phospho-D-ribosyl)imidazole-4-carboxamido]succinate -> 5-Amino-1-(5-Phospho-D-ribosyl)imidazole-4-carboxamide + Fumarate | cytosol | 4.3.2.2 | purB | -
AICART: Phosphoribosylaminoimidazolecarboxamide formyltransferase | 10-Formyltetrahydrofolate + 5-Amino-1-(5-Phospho-D-ribosyl)imidazole-4-carboxamide -> 5-Formamido-1-(5-phospho-D-ribosyl)imidazole-4-carboxamide + 5,6,7,8-Tetrahydrofolate | cytosol | 2.1.2.3 | purH | -
IMPC: IMP cyclohydrolase | 5-Formamido-1-(5-phospho-D-ribosyl)imidazole-4-carboxamide -> H2O + IMP | cytosol | 2.1.2.3, 3.5.4.10 | purH | -
ADSS: Adenylosuccinate synthase | L-Aspartate + GTP + IMP -> N6-(1,2-Dicarboxyethyl)-AMP + GDP + 2 H+ + Phosphate | cytosol | 6.3.4.4 | purA | -
ADSL1r: Adenylsuccinate lyase | N6-(1,2-Dicarboxyethyl)-AMP -> AMP + Fumarate | cytosol | 4.3.2.2 | purB | -
IMPD: IMP dehydrogenase | H2O + IMP + NAD+ -> H+ + NADH + Xanthosine 5'-phosphate | cytosol | 1.1.1.205 | guaB | -
GMPS2: GMP synthase | ATP + L-Glutamine + H2O + Xanthosine 5'-phosphate -> AMP + L-Glutamate + GMP + 2 H+ + Diphosphate | cytosol | 6.3.5.2 | guaA | -